One subsystem of 155322.0 (lanl/friendlyNets), a genome-scale metabolic model of Bacillus toyonensis: 64 reactions and 43 genes.
The model file names no subsystems; reactions are grouped by the subsystem or pathway that their identifiers have in BiGG, VMH, KEGG or MetaCyc, so a group may be only a fragment of its pathway.

- ATP + CMP + H+ <-> ADP + CDP in the cytosol. ATP:CMP phosphotransferase (EC 2.7.4.14, 2.7.4.25), encoded by QHA16865.1.
- CDP + trdrd -> H2O + dCDP + trdox in the cytosol. 2'-Deoxycytidine diphosphate:oxidized-thioredoxin 2'-oxidoreductase (EC 1.17.4.1), encoded by QHA16726.1 and QHA16725.1.
- dCDP + ATP <-> dCTP + ADP in the cytosol. ATP:dCDP phosphotransferase (EC 2.7.4.6), encoded by QHA16883.1.
- Cytidine + dCTP <-> CMP + H+ + dCDP in the cytosol. dCTP:cytidine 5'-phosphotransferase (EC 2.7.1.48), encoded by QHA19530.1 or QHA18274.1 or QHA18224.1.
- dCMP + ATP + H+ <-> ADP + dCDP in the cytosol. ATP:dCMP phosphotransferase (EC 2.7.4.14, 2.7.4.25), encoded by QHA16865.1.
- Uridine + dCTP <-> H+ + UMP + dCDP in the cytosol. dCTP:uridine 5'-phosphotransferase (EC 2.7.1.48), encoded by QHA19530.1 or QHA18274.1 or QHA18224.1.
- dATP + Uridine <-> dADP + H+ + UMP in the cytosol. dATP:uridine 5'-phosphotransferase (EC 2.7.1.48), encoded by QHA19530.1 or QHA18274.1 or QHA18224.1.
- H2O + UMP -> Phosphate + Uridine in the cytosol. Uridine 5'-monophosphate phosphohydrolase (EC 3.1.3.5), encoded by QHA19211.1 or QHA19105.1.
- Uridine + TTP -> H+ + UMP + dTDP in the cytosol. dTTP:uridine 5'-phosphotransferase (EC 2.7.1.48), encoded by QHA19530.1 or QHA18274.1 or QHA18224.1.
- dGTP + Uridine <-> H+ + UMP + dGDP in the cytosol. dGTP:uridine 5'-phosphotransferase (EC 2.7.1.48), encoded by QHA19530.1 or QHA18274.1 or QHA18224.1.
- ATP + H+ + UMP <-> ADP + UDP in the cytosol. ATP:UMP phosphotransferase (EC 2.7.4.14, 2.7.4.22, 2.7.4.4), encoded by QHA17088.1 or QHA18937.1.
- Uridine + dUTP <-> H+ + UMP + dUDP in the cytosol. dUTP:uridine 5'-phosphotransferase (EC 2.7.1.48), encoded by QHA19530.1 or QHA18274.1 or QHA18224.1.
- ITP + Uridine <-> H+ + IDP + UMP in the cytosol. ITP:uridine 5'-phosphotransferase (EC 2.7.1.48), encoded by QHA19530.1.
- ITP + Cytidine <-> IDP + CMP + H+ in the cytosol. ITP:cytidine 5'-phosphotransferase (EC 2.7.1.48), encoded by QHA19530.1.
- dUTP + Cytidine <-> dUDP + CMP + H+ in the cytosol. dUTP:cytidine 5'-phosphotransferase (EC 2.7.1.48), encoded by QHA19530.1 or QHA18274.1 or QHA18224.1.
- ATP + dUDP <-> ADP + dUTP in the cytosol. ATP:dUDP phosphotransferase (EC 2.7.4.6), encoded by QHA16883.1.
- ATP + H+ + dUMP <-> ADP + dUDP in the cytosol. ATP:dUMP phosphotransferase (EC 2.7.4.4, 2.7.4.9), encoded by QHA15552.1.
- dGTP + Cytidine <-> CMP + H+ + dGDP in the cytosol. dGTP:cytidine 5'-phosphotransferase (EC 2.7.1.48), encoded by QHA19530.1 or QHA18274.1 or QHA18224.1.
- ATP + dTDP <-> ADP + TTP in the cytosol. ATP:dTDP phosphotransferase (EC 2.7.4.6), encoded by QHA16883.1.
- TTP + Cytidine -> CMP + H+ + dTDP in the cytosol. dTTP:cytidine 5'-phosphotransferase (EC 2.7.1.48), encoded by QHA19530.1 or QHA18274.1 or QHA18224.1.
- ATP + H+ + dTMP <-> ADP + dTDP in the cytosol. ATP:dTMP phosphotransferase (EC 2.7.4.12, 2.7.4.13, 2.7.4.9), encoded by QHA15552.1.
- UTP + Uridine -> UDP + H+ + UMP in the cytosol. UTP:uridine 5'-phosphotransferase (EC 2.7.1.48), encoded by QHA19530.1 or QHA18274.1 or QHA18224.1.
- Phosphate + Uridine <-> Uracil + Ribose 1-phosphate in the cytosol. Uridine:phosphate alpha-D-ribosyltransferase (EC 2.4.2.2, 2.4.2.3), encoded by QHA19196.1 or QHA17161.1.
- Uracil + PRPP -> PPi + H+ + UMP in the cytosol. UMP:diphosphate phospho-alpha-D-ribosyltransferase (EC 2.4.2.9), encoded by QHA19002.1 and QHA20378.1.
- Phosphate + Deoxyuridine <-> Uracil + deoxyribose-1-phosphate in the cytosol. deoxyuridine:orthophosphate 2-deoxy-D-ribosyltransferase (EC 2.4.2.1, 2.4.2.23, 2.4.2.3), encoded by QHA19197.1 or QHA16833.1 or QHA19196.1 or QHA17161.1.
- Phosphate + Thymidine <-> Thymine + deoxyribose-1-phosphate in the cytosol. thymidine:phosphate deoxy-alpha-D-ribosyltransferase (EC 2.4.2.2, 2.4.2.4), encoded by QHA19196.1 or QHA17161.1.
- Phosphate + Cytidine <-> Cytosine + Ribose 1-phosphate in the cytosol. Cytidine:orthophosphate alpha-D-ribosyltransferase (EC 2.4.2.2), encoded by QHA19196.1 or QHA17161.1.
- GTP + Uridine -> GDP + H+ + UMP in the cytosol. GTP:uridine 5'-phosphotransferase (EC 2.7.1.48), encoded by QHA19530.1.
- ATP + Uridine -> ADP + H+ + UMP in the cytosol. ATP:uridine 5'-phosphotransferase (EC 2.7.1.48), encoded by QHA19530.1.
- dATP + Cytidine <-> CMP + H+ + dADP in the cytosol. dATP:cytidine 5'-phosphotransferase (EC 2.7.1.48), encoded by QHA19530.1 or QHA18274.1 or QHA18224.1.
- NADPH + H+ + trdox <-> NADP + trdrd in the cytosol. NADPH:oxidized-thioredoxin oxidoreductase (EC 1.6.4.5, 1.8.1.9), encoded by QHA20044.1 or QHA16863.1 or QHA15854.1 or QHA20234.1.
- trdrd + CTP -> trdox + H2O + dCTP in the cytosol. 2'-Deoxyuridine 5'-triphosphate:oxydized-thioredoxin 2'-oxidoreductase (EC 1.17.4.2), encoded by QHA18703.1.
- UTP + trdrd -> H2O + dUTP + trdox in the cytosol. 2'-Deoxyuridine 5'-triphosphate:oxydized-thioredoxin 2'-oxidoreductase (EC 1.17.4.2), encoded by QHA18703.1.
- UDP + trdrd -> H2O + dUDP + trdox in the cytosol. 2'-Deoxyuridine 5'-diphosphate:oxidized-thioredoxin 2'-oxidoreductase (EC 1.17.4.1), encoded by QHA16726.1 and QHA16725.1.
- ATP + CDP <-> ADP + CTP in the cytosol. ATP:CDP phosphotransferase (EC 2.7.4.6), encoded by QHA16883.1.
- H2O + CTP -> PPi + CMP + 2 H+ in the cytosol. CTP diphosphohydrolase (diphosphate-forming) (EC 3.6.1.-, 3.6.1.65, 3.6.1.8), encoded by QHA15577.1.
- 2'-Deoxy-5-hydroxymethylcytidine-5'-diphosphate + ATP -> 2'-Deoxy-5-hydroxymethylcytidine-5'-triphosphate + ADP in the cytosol. ATP:2'-deoxy-5-hydroxymethylcytidine-5'-diphosphate phosphotransferase (EC 2.7.4.6), encoded by QHA16883.1.
- S-Dihydroorotate + H2O <-> N-Carbamoyl-L-aspartate + H+ in the cytosol. (S)-Dihydroorotate amidohydrolase (EC 3.5.2.3), encoded by QHA18999.1.
- 2',3'-Cyclic CMP + H2O -> 3'-CMP + H+ in the cytosol. 2',3'-Cyclic CMP 3'-nucleotidohydrolase (EC 3.1.4.16), encoded by QHA17973.1 or QHA18781.1 or QHA19233.1.
- H2O + CMP -> Phosphate + Cytidine in the cytosol. Cytidine-5'-monophosphate phosphohydrolase (EC 3.1.3.5, 3.1.3.91), encoded by QHA19211.1 or QHA19105.1.
- GTP + Cytidine -> GDP + CMP + H+ in the cytosol. GTP:cytidine 5'-phosphotransferase (EC 2.7.1.-, 2.7.1.48), encoded by QHA19530.1.
- ATP + Cytidine -> ADP + CMP + H+ in the cytosol. ATP:cytidine 5'-phosphotransferase (EC 2.7.1.-, 2.7.1.213, 2.7.1.48), encoded by QHA19530.1.
- UTP + Cytidine -> UDP + CMP + H+ in the cytosol. UTP:cytidine 5'-phosphotransferase (EC 2.7.1.48), encoded by QHA19530.1.
- H2O + H+ + Cytidine -> NH3 + Uridine in the cytosol. Cytidine aminohydrolase (EC 3.5.4.5), encoded by QHA19454.1 or QHA17162.1.
- 2',3'-Cyclic UMP + H2O -> 3'-UMP + H+ in the cytosol. 2',3'-Cyclic UMP 3'-nucleotidohydrolase (EC 3.1.4.16), encoded by QHA17973.1 or QHA18781.1 or QHA19233.1.
- UppppU + H2O -> UTP + H+ + UMP in the cytosol. P1,P4-bis(5'-uridyl)-tetraphosphate uridylohydrolase (EC 3.6.1.17), encoded by QHA16585.1.
- H2O + UTP -> PPi + 2 H+ + UMP in the cytosol. Uridine triphosphate pyrophosphohydrolase (EC 3.6.1.19, 3.6.1.8), encoded by QHA15577.1.
- H2O + ATP + L-Glutamine + UTP -> ADP + Phosphate + L-Glutamate + CTP + 2 H+ in the cytosol. UTP:L-glutamine amido-ligase (ADP-forming) (EC 6.3.4.2), encoded by QHA20400.1.
- ATP + NH3 + UTP -> ADP + Phosphate + CTP + 2 H+ in the cytosol. UTP:ammonia ligase(ADP-forming) (EC 6.3.4.2), encoded by QHA20400.1.
- ATP + UDP <-> ADP + UTP in the cytosol. ATP:UDP phosphotransferase (EC 2.7.4.6), encoded by QHA16883.1.
- H2O + 2 ATP + L-Glutamine + H2CO3 -> 2 ADP + Phosphate + L-Glutamate + 2 H+ + Carbamoylphosphate in the cytosol. hydrogen-carbonate:L-glutamine amido-ligase (ADP-forming, carbamate-phosphorylating) (EC 6.3.5.5), encoded by QHA18997.1 and QHA18998.1.
- L-Aspartate + Carbamoylphosphate -> Phosphate + H+ + N-Carbamoyl-L-aspartate in the cytosol. Carbamoyl-phosphate:L-aspartate carbamoyltransferase (EC 2.1.3.2), encoded by QHA19000.1.
- NAD + S-Dihydroorotate <-> NADH + H+ + Orotate in the cytosol. (S)-dihydroorotate:NAD+ oxidoreductase (EC 1.3.1.14, 1.3.3.2), encoded by QHA18996.1 or QHA18995.1.
- Orotate + PRPP -> PPi + H+ + Orotidylic acid in the cytosol. Orotidine-5'-phosphate:diphosphate phospho-alpha-D-ribosyl-transferase (EC 2.4.2.10), encoded by QHA18993.1.
- Orotidylic acid + H+ -> UMP + CO2 in the cytosol. orotidine-5'-phosphate carboxy-lyase (UMP-forming) (EC 4.1.1.23), encoded by QHA18994.1.
- H2O + dCMP -> Deoxycytidine + Phosphate in the cytosol. 2'-Deoxycytidine 5'-monophosphate phosphohydrolase (EC 3.1.3.-, 3.1.3.5), encoded by QHA19211.1 or QHA19105.1.
- ATP + Deoxycytidine -> ADP + H+ + dCMP in the cytosol. ATP:deoxycitidine 5'-phosphotransferase (EC 2.7.1.145, 2.7.1.74), encoded by QHA15541.1.
- H2O + H+ + dCMP -> dUMP + NH3 in the cytosol. dCMP aminohydrolase (EC 3.5.4.12), encoded by QHA19479.1.
- H2O + dUMP -> Phosphate + Deoxyuridine in the cytosol. 2'-Deoxyuridine 5'-monophosphate phosphohydrolase (EC 3.1.3.5), encoded by QHA19211.1 or QHA19105.1.
- ATP + Deoxyuridine -> ADP + H+ + dUMP in the cytosol. ATP:deoxyuridine 5'-phosphotransferase (EC 2.7.1.21), encoded by QHA20392.1.
- 5-10-Methylenetetrahydrofolate + dUMP -> dTMP + Dihydrofolate in the cytosol. 5,10-Methylenetetrahydrofolate:dUMP C-methyltransferase (EC 2.1.1.45), encoded by QHA17510.1.
- dTMP + H2O -> Phosphate + Thymidine in the cytosol. Thymidylate 5'-phosphohydrolase (EC 3.1.3.35, 3.1.3.5), encoded by QHA19211.1 or QHA19105.1.
- ATP + Thymidine -> ADP + H+ + dTMP in the cytosol. ATP:thymidine 5'-phosphotransferase (EC 2.7.1.21), encoded by QHA20392.1.
- H2O + H+ + Deoxycytidine -> NH3 + Deoxyuridine in the cytosol. Deoxycytidine aminohydrolase (EC 3.5.4.14, 3.5.4.5), encoded by QHA19454.1 or QHA17162.1.

Genes: QHA16865.1, QHA16883.1, QHA19530.1, QHA18274.1, QHA18224.1, QHA19211.1, QHA19105.1, QHA18703.1, QHA18994.1, QHA19479.1, QHA18993.1, QHA18999.1, QHA15541.1, QHA17973.1, QHA18781.1, QHA19233.1, QHA15577.1, QHA19196.1, QHA17161.1, QHA20392.1, QHA19002.1, QHA20378.1, QHA20400.1, QHA19000.1, QHA16585.1, QHA18997.1, QHA18998.1, QHA18996.1, QHA18995.1, QHA15552.1, QHA19454.1, QHA17162.1, QHA16726.1, QHA16725.1, QHA17088.1, QHA18937.1, QHA19197.1, QHA16833.1, QHA20044.1, QHA16863.1, QHA15854.1, QHA20234.1, QHA17510.1

Subsystem: Pyrimidine metabolism